One subsystem of Path2Models BMID000000141906, a genome-scale metabolic model of Aggregatibacter actinomycetemcomitans serotype C (strain D11S-1): 1 reaction and 3 genes.
The model assigns no subsystems; reactions are grouped by the KEGG pathway of their KEGG reaction, so a group may be only a fragment of its pathway. Arrows are two-way because the pipeline did not curate directions.

1. (1S,2R)-1-C-(indol-3-yl)glycerol 3-phosphate D-glyceraldehyde-3-phosphate-lyase, EC 4.1.2.8, 4.2.1.20
   indole + D-glyceraldehyde 3-phosphate ⇌ (1S,2R)-1-C-(indol-3-yl)glycerol 3-phosphate(2-)  (intracellular)
   Genes: D11S_1387 or MetaCyc_GJBF_1385_MONOMER or MetaCyc_GJBF_1386_MONOMER

Subsystem: Benzoxazinoid biosynthesis